One subsystem of SRR9220660.asm1 (Gibbons-Lab/2021_microbiome_course_data), a genome-scale metabolic model of an organism or community that the file does not name: 5 reactions and 15 genes.
The model file names no subsystems; reactions are grouped by the subsystem or pathway that their identifiers have in BiGG, VMH, KEGG or MetaCyc, so a group may be only a fragment of its pathway.

reaction | equation | compartment | EC | gene rule | PMID
Menaquinol oxidase  71 protons | 2 H+ [cytosol] + Menaquinol 7 [cytosol] + 0.5 O2 [cytosol] → H2O [cytosol] + 2 H+ [extracellular space] + Menaquinone 7 [cytosol] | several | - | (k141_152_90 and k141_242_66) or (k141_391_81 and k141_391_82) or (k141_152_90 and k141_242_66 and k141_580_11 and k141_580_12) | -
Menauinol oxidase  72 protons | 4 H+ [cytosol] + Menaquinol 7 [cytosol] + 0.5 O2 [cytosol] → H2O [cytosol] + 4 H+ [extracellular space] + Menaquinone 7 [cytosol] | several | - | k141_391_80 and k141_391_81 and k141_391_82 | -
FMN reductase  NADPH dependent | FMN C17H19N4O9P + H+ + NADPH → Flavin mononucleotide reduced C17H21N4O9P + NADP+ | cytosol | - | k141_610_52 | -
Heme O synthase | Farnesyl diphosphate + H2O + Protoheme → Heme O C49H56FeN4O5 + Diphosphate | cytosol | 2.5.1.- | k141_391_84 | -
Nitrate reductase | 2 H+ [cytosol] + Menaquinol 7 [cytosol] + Nitrate [cytosol] → H2O [cytosol] + 2 H+ [extracellular space] + Menaquinone 7 [cytosol] + Nitrite [cytosol] | several | - | k141_250_186 or (k141_250_186 and k141_473_57) or (k141_245_7 and k141_545_4 and k141_545_5) or (k141_245_8 and k141_545_4 and k141_545_5) | -

Subsystem: Membrane bioenergetics